One subsystem of AGORA2 Escherichia coli P0304816 11, a genome-scale metabolic model of Escherichia coli P0304816 11, version 2.01: 8 reactions and 10 genes.

1. Adenosine phosphosulfate reductase (Menaquinol), EC 1.8.4.8
   Menaquinol 8 + Phosphoadenosine phosphosulfate => 2 proton + Menaquinone 8 + adenosine 3,5-bismonophosphate(4-) + Sulfite  (cytosol)
   Genes: 1116187.3.3410_12.peg

2. sulfite reductase (NADPH2), EC 1.8.1.2
   5 proton + 3 Nicotinamide adenine dinucleotide phosphate - reduced + Sulfite => 3 Water + Hydrogen sulfide + 3 Nicotinamide adenine dinucleotide phosphate  (cytosol)
   Genes: 1116187.3.3411_14.peg or 1116187.3.3412_15.peg

3. Thiosulfate Sulfurtransferase, EC 2.8.1.1
   hydrogen cyanide + thiosulfate(2-) <=> proton + Sulfite + thiocyanate  (cytosol)
   Genes: ECP030481611_RS20830

4. Sulfate adenyltransferase, EC 2.7.7.4
   ATP + GTP + Water + sulfate => 5-adenylyl sulfate(2-) + GDP + hydrogenphosphate + Diphosphate  (cytosol)
   Genes: ECP030481611_RS17440 and ECP030481611_RS17445

5. Taurine dioxygenase, EC 1.14.11.17
   2-Oxoglutarate + O2 + Taurine => Aminoacetaldehyde + Carbon dioxide + proton + Sulfite + Succinate  (cytosol)
   Genes: ECP030481611_RS04215

6. FMN-dependent monooxygenase taurine
   Reduced FMN + O2 + Taurine => Aminoacetaldehyde + FMN + Water + proton + Sulfite  (cytosol)
   Genes: ECP030481611_RS07150

7. AMP,sulfite:thioredoxin-disulfide oxidoreductase(adenosine-5-phosphosulfate-forming), EC 1.8.4.10
   Water + Phosphoadenosine phosphosulfate + Reduced thioredoxin => AMP + 2 proton + hydrogenphosphate + Sulfite + Oxidized thioredoxin  (cytosol)
   Genes: unknown gene and ECP030481611_RS17500

8. Thioredoxin reductase (EC 1.8.1.9)
   proton + Nicotinamide adenine dinucleotide phosphate - reduced + Oxidized thioredoxin <=> Nicotinamide adenine dinucleotide phosphate + Reduced thioredoxin  (cytosol)
   Genes: ECP030481611_RS06910

Subsystem: Sulfur metabolism